One subsystem of Path2Models BMID000000141792, a genome-scale metabolic model of Rhodococcus equi (strain 103S): 17 reactions and 39 genes.
The model assigns no subsystems; reactions are grouped by the KEGG pathway of their KEGG reaction, so a group may be only a fragment of its pathway. Arrows are two-way because the pipeline did not curate directions.

- acetate + L-cysteine zwitterion ⇌ O-acetyl-L-serine zwitterion + hydrogen sulfide in the intracellular. O3-acetyl-L-serine:hydrogen-sulfide 2-amino-2-carboxyethyltransferase (EC 2.5.1.47, 2.5.1.49, 2.5.1.65, 4.2.99.8), encoded by REQ_37350 or REQ_41270 or MetaCyc_GHKP_3993_MONOMER.
- CoA + O-acetyl-L-serine zwitterion ⇌ acetyl-CoA(4-) + L-serine in the intracellular. acetyl-CoA:L-serine O-acetyltransferase (EC 2.3.1.30), encoded by REQ_41260 or MetaCyc_GHKP_3992_MONOMER.
- O-succinyl-L-homoserinate(1-) + hydrogen sulfide ⇌ homocysteine zwitterion + succinate(2-) in the intracellular. O4-succinyl-L-homoserine:hydrogen sulfide S-(3-amino-3-carboxypropyl)transferase (EC 2.5.1.-, 2.5.1.48, 4.2.99.9), encoded by REQ_39290 or REQ_12840.
- CO(2) + ammonioacetaldehyde + succinate(2-) + HSO(3)(-) ⇌ 2-oxoglutarate + taurine + dioxygen in the intracellular. Taurine, 2-oxoglutarate:O2 oxidoreductase (sulfite-forming) (EC 1.14.11.17), encoded by REQ_06680 or REQ_10700 or REQ_21470 or MetaCyc_GHKP_640_MONOMER or MetaCyc_GHKP_1031_MONOMER or MetaCyc_GHKP_1371_MONOMER or MetaCyc_GHKP_2073_MONOMER or MetaCyc_GHKP_2074_MONOMER or MetaCyc_GHKP_4049_MONOMER.
- H2O + formaldehyde + NAD(+) + HSO(3)(-) ⇌ H(+) + NADH(2-) + methanesulfonate + dioxygen in the intracellular. methanesulfonate,NADH:oxygen oxidoreductase (EC 1.14.13.111), encoded by MetaCyc_GHKP_1291_MONOMER or MetaCyc_GHKP_1546_MONOMER or MetaCyc_GHKP_1547_MONOMER or MetaCyc_GHKP_2749_MONOMER.
- 2 H(+) + H2O + aldehyde + flavin mononucleotide + HSO(3)(-) ⇌ FMNH2 + dioxygen + an alkanesulfonate in the intracellular. alkanesulfonate, reduced-FMN:oxygen oxidoreductase (EC 1.14.14.5), encoded by MetaCyc_GHKP_1291_MONOMER or MetaCyc_GHKP_1546_MONOMER or MetaCyc_GHKP_1547_MONOMER or MetaCyc_GHKP_2749_MONOMER.
- 8 H(+) + 3 reduced ferredoxin + HSO(3)(-) ⇌ 3 oxidized ferredoxin + 3 H2O + hydrogen sulfide in the intracellular. Hydrogen-sulfide:ferredoxin oxidoreductase (EC 1.8.7.1), encoded by REQ_29370.
- 3 H2O + 3 NADP(+) + hydrogen sulfide ⇌ 3 H(+) + 3 NADPH + HSO(3)(-) in the intracellular. hydrogen-sulfide:NADP+ oxidoreductase (EC 1.8.1.2, 1.8.2.2), encoded by REQ_29370 or MetaCyc_GHKP_2835_MONOMER.
- H(+) + thioredoxin disulfide + adenosine 3',5'-bisphosphate + HSO(3)(-) ⇌ thioredoxin + 3'-phosphoadenosine-5'-phosphosulfate in the intracellular. adenosine 3',5'-bisphosphate,sulfite:oxidized-thioredoxin oxidoreductase (3'-phosphoadenosine-5'-phosphosulfate -forming) (EC 1.8.4.8), encoded by REQ_29380 or MetaCyc_GHKP_2836_MONOMER.
- H(+) + 3'-phosphoadenosine-5'-phosphosulfate + ADP ⇌ adenosine 5'-phosphosulfate + ATP in the intracellular. ATP:adenylylsulfate 3'-phosphotransferase (EC 2.7.1.25), encoded by REQ_02250 or REQ_17330 or REQ_02230 or REQ_17340 or MetaCyc_GHKP_219_MONOMER.
- H(+) + ATP + sulfate ⇌ diphosphate(3-) + adenosine 5'-phosphosulfate in the intracellular. ATP:sulfate adenylyltransferase (EC 2.7.7.4), encoded by REQ_02240 or REQ_02250 or REQ_17320 or REQ_17330 or REQ_29390 or MetaCyc_GHKP_218_MONOMER or MetaCyc_GHKP_1663_MONOMER or MetaCyc_GHKP_2837_MONOMER or MetaCyc_GHKP_2838_MONOMER.
- H2O + 3'-phosphoadenosine-5'-phosphosulfate ⇌ adenosine 5'-phosphosulfate + phosphate in the intracellular. 3'-Phospho-5'-adenylyl sulfate 3'-phosphohydrolase (EC 3.1.3.7), encoded by REQ_02230 or REQ_17340 or REQ_02250 or REQ_17330.
- H(+) + sulfate + ADP ⇌ adenosine 5'-phosphosulfate + phosphate in the intracellular. ADP:sulfate adenylyltransferase (EC 2.7.7.5), encoded by REQ_02240 or REQ_02250 or REQ_17320 or REQ_17330 or REQ_29390.
- H2O + adenosine 5'-phosphosulfate ⇌ 2 H(+) + AMP + sulfate in the intracellular. Adenylylsulfate sulfohydrolase (EC 3.6.2.1), encoded by REQ_02240 or REQ_02250 or REQ_17320 or REQ_17330 or REQ_29390.
- 3 H2O + hydrogen sulfide + an oxidized electron acceptor ⇌ 6 H(+) + AH2 + HSO(3)(-) in the intracellular. hydrogen-sulfide:acceptor oxidoreductase (EC 1.8.99.1), encoded by REQ_29370.
- H(+) + hydrogen cyanide + trioxidosulfanidosulfate(1-) ⇌ H(+) + isothiocyanic acid + HSO(3)(-) in the intracellular. thiosulfate:cyanide sulfurtranserase (EC 2.8.1.1), encoded by MetaCyc_GHKP_826_MONOMER or MetaCyc_GHKP_3277_MONOMER.
- CoA + O-succinyl-L-homoserinate(1-) ⇌ L-homoserine zwitterion + succinyl-CoA(5-) in the intracellular. Succinyl-CoA:L-homoserine O-succinyltransferase (EC 2.3.1.46), encoded by REQ_09670.

Genes: REQ_02240, REQ_02250, REQ_17320, REQ_17330, REQ_29390, MetaCyc_GHKP_218_MONOMER, MetaCyc_GHKP_1663_MONOMER, MetaCyc_GHKP_2837_MONOMER, MetaCyc_GHKP_2838_MONOMER, REQ_02230, REQ_17340, MetaCyc_GHKP_219_MONOMER, REQ_39290, REQ_12840, REQ_37350, REQ_41270, MetaCyc_GHKP_3993_MONOMER, REQ_41260, MetaCyc_GHKP_3992_MONOMER, REQ_09670, REQ_06680, REQ_10700, REQ_21470, MetaCyc_GHKP_640_MONOMER, MetaCyc_GHKP_1031_MONOMER, MetaCyc_GHKP_1371_MONOMER, MetaCyc_GHKP_2073_MONOMER, MetaCyc_GHKP_2074_MONOMER, MetaCyc_GHKP_4049_MONOMER, REQ_29370, REQ_29380, MetaCyc_GHKP_2836_MONOMER, MetaCyc_GHKP_2835_MONOMER, MetaCyc_GHKP_826_MONOMER, MetaCyc_GHKP_3277_MONOMER, MetaCyc_GHKP_1291_MONOMER, MetaCyc_GHKP_1546_MONOMER, MetaCyc_GHKP_1547_MONOMER, MetaCyc_GHKP_2749_MONOMER

Subsystem: Sulfur metabolism